Path2Models BMID000000141158: Aminobenzoate degradation
Organism: Lactobacillus gasseri (strain ATCC 33323 / DSM 20243)
2 reactions and 2 genes.
The model assigns no subsystems; reactions are grouped by the KEGG pathway of their KEGG reaction, so a group may be only a fragment of its pathway. Arrows are two-way because the pipeline did not curate directions.

1. 4-Nitrophenyl phosphate phosphohydrolase (MNXR6332_i), EC 3.1.3.1, 3.1.3.2, 3.1.3.41
   H2O + 4-nitrophenyl phosphate <-> H(+) + 4-nitrophenolate + phosphate  (intracellular)
   Genes: LGAS_RS02180

2. Benzoyl phosphate phosphohydrolase (MNXR59251_i), EC 3.6.1.7
   H2O + Benzoyl phosphate <-> 2 H(+) + benzoate + phosphate  (intracellular)
   Genes: LGAS_RS06855

Genes: LGAS_RS02180, LGAS_RS06855